Metabolic pathways - Shigella flexneri Shi06HN006 (serotype Yv) (part 2 of 10)
KEGG pathway sfs01100
Organism: Shigella flexneri Shi06HN006 (serotype Yv) (Prokaryotes > Bacteria > Enterobacteria > Shigella)
Derived from the reference map by orthology, which does not show that the pathway is active here.

[De novo purine biosynthesis, PRPP + glutamine => IMP (module M00048, complete in this genome)]
Step 4: 5'-Phosphoribosyl-N-formylglycinamide <=> 2-(Formamido)-N1-(5'-phosphoribosyl)acetamidine. ATP + 5'-Phosphoribosyl-N-formylglycinamide + L-Glutamine + H2O <=> ADP + Orthophosphate + 2-(Formamido)-N1-(5'-phosphoribosyl)acetamidine + L-Glutamate (R04463, EC 6.3.5.3). Catalysed by phosphoribosylformylglycinamidine synthase: SFyv_3775.
Step 5: 2-(Formamido)-N1-(5'-phosphoribosyl)acetamidine <=> Aminoimidazole ribotide. ATP + 2-(Formamido)-N1-(5'-phosphoribosyl)acetamidine <=> ADP + Orthophosphate + Aminoimidazole ribotide (R04208, EC 6.3.3.1). Catalysed by phosphoribosylformylglycinamidine cyclo-ligase: SFyv_3694.
Step 6: Aminoimidazole ribotide <=> 5-Carboxyamino-1-(5-phospho-D-ribosyl)imidazole. ATP + Aminoimidazole ribotide + HCO3- <=> ADP + Orthophosphate + 5-Carboxyamino-1-(5-phospho-D-ribosyl)imidazole (R07404, EC 6.3.4.18). Catalysed by 5-(carboxyamino)imidazole ribonucleotide synthase: SFyv_0614.
Step 7: 5-Carboxyamino-1-(5-phospho-D-ribosyl)imidazole <=> 1-(5-Phospho-D-ribosyl)-5-amino-4-imidazolecarboxylate (R07405, EC 5.4.99.18). Catalysed by 5-(carboxyamino)imidazole ribonucleotide mutase: SFyv_0615.
Step 8: 1-(5-Phospho-D-ribosyl)-5-amino-4-imidazolecarboxylate <=> 1-(5'-Phosphoribosyl)-5-amino-4-(N-succinocarboxamide)-imidazole. ATP + 1-(5-Phospho-D-ribosyl)-5-amino-4-imidazolecarboxylate + L-Aspartate <=> ADP + Orthophosphate + 1-(5'-Phosphoribosyl)-5-amino-4-(N-succinocarboxamide)-imidazole (R04591, EC 6.3.2.6). Catalysed by phosphoribosylaminoimidazole-succinocarboxamide synthase: SFyv_3660.
Step 9: 1-(5'-Phosphoribosyl)-5-amino-4-(N-succinocarboxamide)-imidazole <=> 1-(5'-Phosphoribosyl)-5-amino-4-imidazolecarboxamide. 1-(5'-Phosphoribosyl)-5-amino-4-(N-succinocarboxamide)-imidazole <=> Fumarate + 1-(5'-Phosphoribosyl)-5-amino-4-imidazolecarboxamide (R04559, EC 4.3.2.2). Catalysed by adenylosuccinate lyase: SFyv_1714.
Step 10: 1-(5'-Phosphoribosyl)-5-amino-4-imidazolecarboxamide <=> 1-(5'-Phosphoribosyl)-5-formamido-4-imidazolecarboxamide. 10-Formyltetrahydrofolate + 1-(5'-Phosphoribosyl)-5-amino-4-imidazolecarboxamide <=> Tetrahydrofolate + 1-(5'-Phosphoribosyl)-5-formamido-4-imidazolecarboxamide (R04560, EC 2.1.2.3). Catalysed by phosphoribosylaminoimidazolecarboxamide formyltransferase / IMP cyclohydrolase: SFyv_5910.
Step 11: 1-(5'-Phosphoribosyl)-5-formamido-4-imidazolecarboxamide <=> IMP. IMP + H2O <=> 1-(5'-Phosphoribosyl)-5-formamido-4-imidazolecarboxamide (R01127, EC 3.5.4.10). Catalysed by phosphoribosylaminoimidazolecarboxamide formyltransferase / IMP cyclohydrolase: SFyv_5910.

[Pentose phosphate pathway (Pentose phosphate cycle) (module M00004, complete in this genome)]
Step 1: beta-D-Glucose 6-phosphate <=> D-Glucono-1,5-lactone 6-phosphate. beta-D-Glucose 6-phosphate + NADP+ <=> D-Glucono-1,5-lactone 6-phosphate + NADPH + H+ (R02736, EC 1.1.1.363, 1.1.1.49). Catalysed by glucose-6-phosphate 1-dehydrogenase: SFyv_2729. Alternatively: beta-D-Glucose 6-phosphate + NAD+ <=> D-Glucono-1,5-lactone 6-phosphate + NADH + H+ (R10907, EC 1.1.1.363). Catalysed by glucose-6-phosphate 1-dehydrogenase: SFyv_2729.
Step 2: D-Glucono-1,5-lactone 6-phosphate <=> 6-Phospho-D-gluconate. D-Glucono-1,5-lactone 6-phosphate + H2O <=> 6-Phospho-D-gluconate (R02035, EC 3.1.1.31). Catalysed by 6-phosphogluconolactonase: SFyv_1247.
Step 3: 6-Phospho-D-gluconate <=> D-Ribulose 5-phosphate. 6-Phospho-D-gluconate + NADP+ <=> D-Ribulose 5-phosphate + CO2 + NADPH + H+ (R01528, EC 1.1.1.44). Catalysed by 6-phosphogluconate dehydrogenase: SFyv_3047. Alternatively: 6-Phospho-D-gluconate + NAD+ <=> D-Ribulose 5-phosphate + CO2 + NADH + H+ (R10221, EC 1.1.1.343). Catalysed by 6-phosphogluconate dehydrogenase: SFyv_3047.
Step 4: D-Ribulose 5-phosphate <=> D-Xylulose 5-phosphate (R01529, EC 5.1.3.1). Catalysed by ribulose-phosphate 3-epimerase: SFyv_4912.
Step 5: From the product of step 3: D-Ribulose 5-phosphate <=> D-Ribose 5-phosphate. D-Ribose 5-phosphate <=> D-Ribulose 5-phosphate (R01056, EC 5.3.1.6). Catalysed by ribose 5-phosphate isomerase A: SFyv_4206.
Step 6: D-Ribose 5-phosphate + D-Xylulose 5-phosphate <=> Sedoheptulose 7-phosphate + D-Glyceraldehyde 3-phosphate. Sedoheptulose 7-phosphate + D-Glyceraldehyde 3-phosphate <=> D-Ribose 5-phosphate + D-Xylulose 5-phosphate (R01641, EC 2.2.1.1). Catalysed by transketolase: SFyv_3641, SFyv_4241.
Step 7: Sedoheptulose 7-phosphate + D-Glyceraldehyde 3-phosphate <=> D-Erythrose 4-phosphate + D-Fructose 6-phosphate (R08575, EC 2.2.1.2). Catalysed by transaldolase: SFyv_0011, SFyv_3640.
Step 8: D-Erythrose 4-phosphate + D-Xylulose 5-phosphate <=> D-Fructose 6-phosphate + D-Glyceraldehyde 3-phosphate. D-Fructose 6-phosphate + D-Glyceraldehyde 3-phosphate <=> D-Erythrose 4-phosphate + D-Xylulose 5-phosphate (R01067, EC 2.2.1.1). Catalysed by transketolase: SFyv_3641, SFyv_4241.
Step 9: D-Fructose 6-phosphate <=> alpha-D-Glucose 6-phosphate. alpha-D-Glucose 6-phosphate <=> D-Fructose 6-phosphate (R13199, EC 5.3.1.9). Catalysed by glucose-6-phosphate isomerase: SFyv_6070.
Step 10: alpha-D-Glucose 6-phosphate <=> beta-D-Glucose 6-phosphate (R02739, EC 5.1.3.15, 5.3.1.9). Catalysed by glucose-6-phosphate 1-epimerase: SFyv_2117; glucose-6-phosphate isomerase: SFyv_6070.

[Valine/isoleucine biosynthesis, pyruvate => valine / 2-oxobutanoate => isoleucine (module M00019, complete in this genome)]
Step 1: Pyruvate <=> (S)-2-Acetolactate. (S)-2-Acetolactate + CO2 <=> 2 Pyruvate (R00226, EC 2.2.1.6). Catalysed by acetolactate synthase I/II/III large subunit: SFyv_0096, SFyv_5478, SFyv_5558; acetolactate synthase I/III small subunit: SFyv_0097, SFyv_5480; acetolactate synthase II small subunit: SFyv_5559.
Step 2: (S)-2-Acetolactate <=> 3-Hydroxy-3-methyl-2-oxobutanoic acid (R05071, EC 1.1.1.86). Catalysed by ketol-acid reductoisomerase: SFyv_5565.
Step 3: 3-Hydroxy-3-methyl-2-oxobutanoic acid => (R)-2,3-Dihydroxy-3-methylbutanoate. (R)-2,3-Dihydroxy-3-methylbutanoate + NADP+ <=> 3-Hydroxy-3-methyl-2-oxobutanoic acid + NADPH + H+ (R04440, EC 1.1.1.86). Catalysed by ketol-acid reductoisomerase: SFyv_5565.
Alternative to steps 2-3: (S)-2-Acetolactate => (R)-2,3-Dihydroxy-3-methylbutanoate. (R)-2,3-Dihydroxy-3-methylbutanoate + NADP+ <=> (S)-2-Acetolactate + NADPH + H+ (R04439, EC 1.1.1.86). Catalysed by ketol-acid reductoisomerase: SFyv_5565.
Step 4: (R)-2,3-Dihydroxy-3-methylbutanoate <=> 3-Methyl-2-oxobutanoic acid. (R)-2,3-Dihydroxy-3-methylbutanoate <=> 3-Methyl-2-oxobutanoic acid + H2O (R04441, EC 4.2.1.9). Catalysed by dihydroxy-acid dehydratase: SFyv_5561.
Step 5: 3-Methyl-2-oxobutanoic acid <=> L-Valine. L-Valine + 2-Oxoglutarate <=> 3-Methyl-2-oxobutanoic acid + L-Glutamate (R01214, EC 2.6.1.42). Catalysed by branched-chain amino acid aminotransferase: SFyv_5560.
Step 6: New starting compound: 2-Oxobutanoate <=> (S)-2-Aceto-2-hydroxybutanoate. Pyruvate + 2-Oxobutanoate <=> (S)-2-Aceto-2-hydroxybutanoate + CO2 (R08648, EC 2.2.1.6). Catalysed by acetolactate synthase I/II/III large subunit: SFyv_0096, SFyv_5478, SFyv_5558; acetolactate synthase I/III small subunit: SFyv_0097, SFyv_5480; acetolactate synthase II small subunit: SFyv_5559.
Step 7: (S)-2-Aceto-2-hydroxybutanoate <=> (R)-3-Hydroxy-3-methyl-2-oxopentanoate (R05069, EC 1.1.1.86). Catalysed by ketol-acid reductoisomerase: SFyv_5565.
Step 8: (R)-3-Hydroxy-3-methyl-2-oxopentanoate => (R)-2,3-Dihydroxy-3-methylpentanoate. (R)-2,3-Dihydroxy-3-methylpentanoate + NADP+ <=> (R)-3-Hydroxy-3-methyl-2-oxopentanoate + NADPH + H+ (R05068, EC 1.1.1.86). Catalysed by ketol-acid reductoisomerase: SFyv_5565.
Step 9: (R)-2,3-Dihydroxy-3-methylpentanoate <=> (S)-3-Methyl-2-oxopentanoic acid. (R)-2,3-Dihydroxy-3-methylpentanoate <=> (S)-3-Methyl-2-oxopentanoic acid + H2O (R05070, EC 4.2.1.9). Catalysed by dihydroxy-acid dehydratase: SFyv_5561.
Step 10: (S)-3-Methyl-2-oxopentanoic acid <=> L-Isoleucine. L-Isoleucine + 2-Oxoglutarate <=> (S)-3-Methyl-2-oxopentanoic acid + L-Glutamate (R02199, EC 2.6.1.42). Catalysed by branched-chain amino acid aminotransferase: SFyv_5560.

[Heme biosynthesis, plants and bacteria, glutamate => heme (module M00121, complete in this genome)]
Step 1: L-Glutamate <=> L-Glutamyl-tRNA(Glu). tRNA(Glu) + L-Glutamate + ATP <=> L-Glutamyl-tRNA(Glu) + Diphosphate + AMP (R05578, EC 6.1.1.17). Catalysed by glutamyl-tRNA synthetase: SFyv_3571.
Step 2: L-Glutamyl-tRNA(Glu) <=> (S)-4-Amino-5-oxopentanoate. L-Glutamyl-tRNA(Glu) + NADPH + H+ <=> (S)-4-Amino-5-oxopentanoate + tRNA(Glu) + NADP+ (R04109, EC 1.2.1.70). Catalysed by glutamyl-tRNA reductase: SFyv_1807.
Step 3: (S)-4-Amino-5-oxopentanoate <=> 5-Aminolevulinate. 5-Aminolevulinate <=> (S)-4-Amino-5-oxopentanoate (R02272, EC 5.4.3.8). Catalysed by glutamate-1-semialdehyde 2,1-aminomutase: SFyv_0198.
Step 4: 5-Aminolevulinate <=> Porphobilinogen. 2 5-Aminolevulinate <=> Porphobilinogen + 2 H2O (R00036, EC 4.2.1.24). Catalysed by porphobilinogen synthase: SFyv_0342.
Step 5: Porphobilinogen <=> Hydroxymethylbilane. 4 Porphobilinogen + H2O <=> Hydroxymethylbilane + 4 Ammonia (R00084, EC 2.5.1.61). Catalysed by hydroxymethylbilane synthase: SFyv_5598.
Step 6: Hydroxymethylbilane <=> Uroporphyrinogen III. Hydroxymethylbilane <=> Uroporphyrinogen III + H2O (R03165, EC 4.2.1.75). Catalysed by uroporphyrinogen-III synthase: SFyv_5597.
Step 7: Uroporphyrinogen III <=> Coproporphyrinogen III. Uroporphyrinogen III <=> Coproporphyrinogen III + 4 CO2 (R03197, EC 4.1.1.37). Catalysed by uroporphyrinogen decarboxylase: SFyv_5895.
Step 8: Coproporphyrinogen III <=> Protoporphyrinogen IX. Coproporphyrinogen III + Oxygen <=> Protoporphyrinogen IX + 2 CO2 + 2 H2O (R03220, EC 1.3.3.3). Catalysed by coproporphyrinogen III oxidase: SFyv_3614. Alternatively: Coproporphyrinogen III + 2 S-Adenosyl-L-methionine <=> Protoporphyrinogen IX + 2 CO2 + 2 L-Methionine + 2 5'-Deoxyadenosine (R06895, EC 1.3.98.3). Catalysed by oxygen-independent coproporphyrinogen III oxidase: SFyv_5686.
Step 9: Protoporphyrinogen IX <=> Protoporphyrin. Protoporphyrinogen IX + 3 Quinone <=> Protoporphyrin + 3 Hydroquinone (R09489, EC 1.3.5.3). Catalysed by menaquinone-dependent protoporphyrinogen oxidase: SFyv_5665.
Step 10: Protoporphyrin <=> Heme. Protoporphyrin + Fe2+ <=> Heme + 2 H+ (R00310, EC 4.98.1.1). Catalysed by protoporphyrin/coproporphyrin ferrochelatase: SFyv_0571.

[Histidine biosynthesis, PRPP => histidine (module M00026, complete in this genome)]
Step 1: 5-Phospho-alpha-D-ribose 1-diphosphate <=> 1-(5-Phospho-D-ribosyl)-ATP. 1-(5-Phospho-D-ribosyl)-ATP + Diphosphate <=> ATP + 5-Phospho-alpha-D-ribose 1-diphosphate (R01071, EC 2.4.2.17). Catalysed by ATP phosphoribosyltransferase: SFyv_3035.
Step 2: 1-(5-Phospho-D-ribosyl)-ATP <=> Phosphoribosyl-AMP. 1-(5-Phospho-D-ribosyl)-ATP + H2O <=> Phosphoribosyl-AMP + Diphosphate (R04035, EC 3.6.1.31). Catalysed by phosphoribosyl-AMP cyclohydrolase / phosphoribosyl-ATP pyrophosphohydrolase: SFyv_3042.
Step 3: Phosphoribosyl-AMP <=> 5-(5-Phospho-D-ribosylaminoformimino)-1-(5-phosphoribosyl)-imidazole-4-carboxamide. Phosphoribosyl-AMP + H2O <=> 5-(5-Phospho-D-ribosylaminoformimino)-1-(5-phosphoribosyl)-imidazole-4-carboxamide (R04037, EC 3.5.4.19). Catalysed by phosphoribosyl-AMP cyclohydrolase / phosphoribosyl-ATP pyrophosphohydrolase: SFyv_3042.
Step 4: 5-(5-Phospho-D-ribosylaminoformimino)-1-(5-phosphoribosyl)-imidazole-4-carboxamide <=> N-(5'-Phospho-D-1'-ribulosylformimino)-5-amino-1-(5''-phospho-D-ribosyl)-4-imidazolecarboxamide (R04640, EC 5.3.1.16). Catalysed by phosphoribosylformimino-5-aminoimidazole carboxamide ribotide isomerase: SFyv_3040.
Step 5: N-(5'-Phospho-D-1'-ribulosylformimino)-5-amino-1-(5''-phospho-D-ribosyl)-4-imidazolecarboxamide <=> D-erythro-1-(Imidazol-4-yl)glycerol 3-phosphate. N-(5'-Phospho-D-1'-ribulosylformimino)-5-amino-1-(5''-phospho-D-ribosyl)-4-imidazolecarboxamide + L-Glutamine <=> D-erythro-1-(Imidazol-4-yl)glycerol 3-phosphate + 1-(5'-Phosphoribosyl)-5-amino-4-imidazolecarboxamide + L-Glutamate (R04558, EC 4.3.2.10). Catalysed by imidazole glycerol-phosphate synthase subunit HisF: SFyv_3041; imidazole glycerol-phosphate synthase subunit HisH: SFyv_3039.
Step 6: D-erythro-1-(Imidazol-4-yl)glycerol 3-phosphate <=> 3-(Imidazol-4-yl)-2-oxopropyl phosphate. D-erythro-1-(Imidazol-4-yl)glycerol 3-phosphate <=> 3-(Imidazol-4-yl)-2-oxopropyl phosphate + H2O (R03457, EC 4.2.1.19). Catalysed by imidazoleglycerol-phosphate dehydratase / histidinol-phosphatase: SFyv_3038.
Step 7: 3-(Imidazol-4-yl)-2-oxopropyl phosphate <=> L-Histidinol phosphate. L-Histidinol phosphate + 2-Oxoglutarate <=> 3-(Imidazol-4-yl)-2-oxopropyl phosphate + L-Glutamate (R03243, EC 2.6.1.9). Catalysed by histidinol-phosphate aminotransferase: SFyv_3037.
Step 8: L-Histidinol phosphate <=> L-Histidinol. L-Histidinol phosphate + H2O <=> L-Histidinol + Orthophosphate (R03013, EC 3.1.3.15). Catalysed by imidazoleglycerol-phosphate dehydratase / histidinol-phosphatase: SFyv_3038.
Step 9: L-Histidinol <=> L-Histidinal. L-Histidinol + NAD+ <=> L-Histidinal + NADH + H+ (R03012, EC 1.1.1.23). Catalysed by histidinol dehydrogenase: SFyv_3036.
Step 10: L-Histidinal <=> L-Histidine. L-Histidinal + H2O + NAD+ <=> L-Histidine + NADH + H+ (R01163, EC 1.1.1.23). Catalysed by histidinol dehydrogenase: SFyv_3036.

[KDO2-lipid A biosynthesis, Raetz pathway, LpxL-LpxM type (module M00060, complete in this genome)]
Step 1: UDP-N-acetyl-alpha-D-glucosamine <=> UDP-3-O-(3-hydroxytetradecanoyl)-N-acetylglucosamine. (3R)-3-Hydroxytetradecanoyl-[acyl-carrier protein] + UDP-N-acetyl-alpha-D-glucosamine <=> Acyl-carrier protein + UDP-3-O-(3-hydroxytetradecanoyl)-N-acetylglucosamine (R04567, EC 2.3.1.129). Catalysed by UDP-N-acetylglucosamine acyltransferase: SFyv_0235.
Step 2: UDP-3-O-(3-hydroxytetradecanoyl)-N-acetylglucosamine <=> UDP-3-O-(3-hydroxytetradecanoyl)-D-glucosamine. UDP-3-O-(3-hydroxytetradecanoyl)-N-acetylglucosamine + H2O <=> UDP-3-O-(3-hydroxytetradecanoyl)-D-glucosamine + Acetate (R04587, EC 3.5.1.108). Catalysed by UDP-3-O-[3-hydroxymyristoyl] N-acetylglucosamine deacetylase: SFyv_0121.
Step 3: UDP-3-O-(3-hydroxytetradecanoyl)-D-glucosamine <=> UDP-2,3-bis(3-hydroxytetradecanoyl)glucosamine. UDP-3-O-(3-hydroxytetradecanoyl)-D-glucosamine + (3R)-3-Hydroxytetradecanoyl-[acyl-carrier protein] <=> UDP-2,3-bis(3-hydroxytetradecanoyl)glucosamine + Acyl-carrier protein (R04550, EC 2.3.1.191). Catalysed by UDP-3-O-[3-hydroxymyristoyl] glucosamine N-acyltransferase: SFyv_0233.
Step 4: UDP-2,3-bis(3-hydroxytetradecanoyl)glucosamine <=> Lipid X. UDP-2,3-bis(3-hydroxytetradecanoyl)glucosamine + H2O <=> UMP + Lipid X (R04549, EC 3.6.1.54). Catalysed by UDP-2,3-diacylglucosamine hydrolase: SFyv_0617.
Step 5: UDP-2,3-bis(3-hydroxytetradecanoyl)glucosamine + Lipid X <=> Lipid A disaccharide. UDP-2,3-bis(3-hydroxytetradecanoyl)glucosamine + Lipid X <=> UDP + Lipid A disaccharide (R04606, EC 2.4.1.182). Catalysed by lipid-A-disaccharide synthase: SFyv_0236.
Step 6: Lipid A disaccharide <=> 2,3,2'3'-Tetrakis(3-hydroxytetradecanoyl)-D-glucosaminyl-1,6-beta-D-glucosamine 1,4'-bisphosphate. ATP + Lipid A disaccharide <=> ADP + 2,3,2'3'-Tetrakis(3-hydroxytetradecanoyl)-D-glucosaminyl-1,6-beta-D-glucosamine 1,4'-bisphosphate (R04657, EC 2.7.1.130). Catalysed by tetraacyldisaccharide 4'-kinase: SFyv_1287.
Step 7: 2,3,2'3'-Tetrakis(3-hydroxytetradecanoyl)-D-glucosaminyl-1,6-beta-D-glucosamine 1,4'-bisphosphate <=> 3-Deoxy-D-manno-octulosonyl-lipid IV(A). 2,3,2'3'-Tetrakis(3-hydroxytetradecanoyl)-D-glucosaminyl-1,6-beta-D-glucosamine 1,4'-bisphosphate + CMP-3-deoxy-D-manno-octulosonate <=> 3-Deoxy-D-manno-octulosonyl-lipid IV(A) + CMP (R04658, EC 2.4.99.12). Catalysed by 3-deoxy-D-manno-octulosonic-acid transferase: SFyv_5312.
Step 8: 3-Deoxy-D-manno-octulosonyl-lipid IV(A) <=> KDO2-lipid IVA. 3-Deoxy-D-manno-octulosonyl-lipid IV(A) + CMP-3-deoxy-D-manno-octulosonate <=> KDO2-lipid IVA + CMP (R05074, EC 2.4.99.13). Catalysed by 3-deoxy-D-manno-octulosonic-acid transferase: SFyv_5312.
Step 9: KDO2-lipid IVA <=> Lauroyl-KDO2-lipid IV(A). Dodecanoyl-[acyl-carrier protein] + KDO2-lipid IVA <=> Lauroyl-KDO2-lipid IV(A) + Acyl-carrier protein (R05146, EC 2.3.1.241). Catalysed by Kdo2-lipid IVA lauroyltransferase/acyltransferase: SFyv_1580.
Step 10: Lauroyl-KDO2-lipid IV(A) <=> KDO2-lipid A. Tetradecanoyl-[acp] + Lauroyl-KDO2-lipid IV(A) <=> KDO2-lipid A + Acyl-carrier protein (R05075, EC 2.3.1.243). Catalysed by lauroyl-Kdo2-lipid IVA myristoyltransferase: SFyv_1476, SFyv_2733.

[Glycolysis (Embden-Meyerhof pathway), glucose => pyruvate (module M00001, complete in this genome)]
Step 1: alpha-D-Glucose <=> alpha-D-Glucose 6-phosphate. ATP + alpha-D-Glucose <=> ADP + alpha-D-Glucose 6-phosphate (R01786, EC 2.7.1.2). Catalysed by glucokinase: SFyv_3558.
Step 2: alpha-D-Glucose 6-phosphate <=> D-Fructose 6-phosphate. Reaction R13199 (SFyv_6070), as in step 9 of module M00004.
Step 3: D-Fructose 6-phosphate <=> D-Fructose 1,6-bisphosphate. ATP + D-Fructose 6-phosphate <=> ADP + D-Fructose 1,6-bisphosphate (R00756, EC 2.7.1.11). Catalysed by 6-phosphofructokinase 1: SFyv_5774; 6-phosphofructokinase 2: SFyv_2212.
Step 4: D-Fructose 1,6-bisphosphate <=> Glycerone phosphate + D-Glyceraldehyde 3-phosphate (R01068, EC 4.1.2.13). Catalysed by fructose-bisphosphate aldolase, class II: SFyv_4218; fructose-bisphosphate aldolase, class I: SFyv_3121.
Step 5: Glycerone phosphate <=> D-Glyceraldehyde 3-phosphate. D-Glyceraldehyde 3-phosphate <=> Glycerone phosphate (R01015, EC 5.3.1.1). Catalysed by triosephosphate isomerase (TIM): SFyv_5780.
Step 6: D-Glyceraldehyde 3-phosphate <=> 3-Phospho-D-glyceroyl phosphate. D-Glyceraldehyde 3-phosphate + Orthophosphate + NAD+ <=> 3-Phospho-D-glyceroyl phosphate + NADH + H+ (R01061, EC 1.2.1.12). Catalysed by glyceraldehyde 3-phosphate dehydrogenase (phosphorylating): SFyv_2119, SFyv_2628.
Step 7: 3-Phospho-D-glyceroyl phosphate <=> 3-Phospho-D-glycerate. ATP + 3-Phospho-D-glycerate <=> ADP + 3-Phospho-D-glyceroyl phosphate (R01512, EC 2.7.2.3). Catalysed by phosphoglycerate kinase: SFyv_4221.
Step 8: 3-Phospho-D-glycerate <=> 2-Phospho-D-glycerate. 2-Phospho-D-glycerate <=> 3-Phospho-D-glycerate (R01518, EC 5.4.2.11, 5.4.2.12). Catalysed by 2,3-bisphosphoglycerate-dependent phosphoglycerate mutase: SFyv_0766; 2,3-bisphosphoglycerate-independent phosphoglycerate mutase: SFyv_5280; 2,3-bisphosphoglycerate-dependent phosphoglycerate mutase: SFyv_6427.
Step 9: 2-Phospho-D-glycerate <=> Phosphoenolpyruvate. 2-Phospho-D-glycerate <=> Phosphoenolpyruvate + H2O (R00658, EC 4.2.1.11). Catalysed by enolase 1/2/3: SFyv_4055.
Step 10: Phosphoenolpyruvate <=> Pyruvate. ATP + Pyruvate <=> ADP + Phosphoenolpyruvate (R00200, EC 2.7.1.40). Catalysed by pyruvate kinase: SFyv_2500, SFyv_2732.

[Lysine biosynthesis, succinyl-DAP pathway, aspartate => lysine (module M00016, complete in this genome)]
Step 1: L-Aspartate <=> 4-Phospho-L-aspartate. ATP + L-Aspartate <=> ADP + 4-Phospho-L-aspartate (R00480, EC 2.7.2.4). Catalysed by aspartate kinase: SFyv_6071; bifunctional aspartokinase / homoserine dehydrogenase 1: SFyv_0002; bifunctional aspartokinase / homoserine dehydrogenase 2: SFyv_5810.
Step 2: 4-Phospho-L-aspartate <=> L-Aspartate 4-semialdehyde. L-Aspartate 4-semialdehyde + Orthophosphate + NADP+ <=> 4-Phospho-L-aspartate + NADPH + H+ (R02291, EC 1.2.1.11). Catalysed by aspartate-semialdehyde dehydrogenase: SFyv_4989.
Step 3: L-Aspartate 4-semialdehyde <=> (2S,4S)-4-Hydroxy-2,3,4,5-tetrahydrodipicolinate. L-Aspartate 4-semialdehyde + Pyruvate <=> (2S,4S)-4-Hydroxy-2,3,4,5-tetrahydrodipicolinate + H2O (R10147, EC 4.3.3.7). Catalysed by 4-hydroxy-tetrahydrodipicolinate synthase: SFyv_3662.
Step 4: (2S,4S)-4-Hydroxy-2,3,4,5-tetrahydrodipicolinate <=> 2,3,4,5-Tetrahydrodipicolinate. 2,3,4,5-Tetrahydrodipicolinate + NAD+ + H2O <=> (2S,4S)-4-Hydroxy-2,3,4,5-tetrahydrodipicolinate + NADH + H+ (R04198, EC 1.17.1.8). Catalysed by 4-hydroxy-tetrahydrodipicolinate reductase: SFyv_0038. Alternatively: 2,3,4,5-Tetrahydrodipicolinate + NADP+ + H2O <=> (2S,4S)-4-Hydroxy-2,3,4,5-tetrahydrodipicolinate + NADPH + H+ (R04199, EC 1.17.1.8). Catalysed by 4-hydroxy-tetrahydrodipicolinate reductase: SFyv_0038.
Step 5: 2,3,4,5-Tetrahydrodipicolinate <=> N-Succinyl-2-L-amino-6-oxoheptanedioate. Succinyl-CoA + 2,3,4,5-Tetrahydrodipicolinate + H2O <=> CoA + N-Succinyl-2-L-amino-6-oxoheptanedioate (R04365, EC 2.3.1.117). Catalysed by 2,3,4,5-tetrahydropyridine-2,6-dicarboxylate N-succinyltransferase: SFyv_0214.
Step 6: N-Succinyl-2-L-amino-6-oxoheptanedioate <=> N-Succinyl-LL-2,6-diaminoheptanedioate. N-Succinyl-LL-2,6-diaminoheptanedioate + 2-Oxoglutarate <=> N-Succinyl-2-L-amino-6-oxoheptanedioate + L-Glutamate (R04475, EC 2.6.1.17). Catalysed by acetylornithine/N-succinyldiaminopimelate aminotransferase: SFyv_2168, SFyv_4874.
Step 7: N-Succinyl-LL-2,6-diaminoheptanedioate <=> LL-2,6-Diaminoheptanedioate. N-Succinyl-LL-2,6-diaminoheptanedioate + H2O <=> Succinate + LL-2,6-Diaminoheptanedioate (R02734, EC 3.5.1.18). Catalysed by succinyl-diaminopimelate desuccinylase: SFyv_3654.
Step 8: LL-2,6-Diaminoheptanedioate <=> meso-2,6-Diaminoheptanedioate (R02735, EC 5.1.1.7). Catalysed by diaminopimelate epimerase: SFyv_5609.
Step 9: meso-2,6-Diaminoheptanedioate <=> L-Lysine. meso-2,6-Diaminoheptanedioate <=> L-Lysine + CO2 (R00451, EC 4.1.1.20). Catalysed by diaminopimelate decarboxylase: SFyv_4134.

[Methionine biosynthesis, aspartate => homoserine => methionine (module M00017, complete in this genome)]
Step 1: L-Aspartate <=> 4-Phospho-L-aspartate. Reaction R00480 (SFyv_6071, SFyv_0002, SFyv_5810), as in step 1 of module M00016.
Step 2: 4-Phospho-L-aspartate <=> L-Aspartate 4-semialdehyde. Reaction R02291 (SFyv_4989), as in step 2 of module M00016.
Step 3: L-Aspartate 4-semialdehyde <=> L-Homoserine. L-Homoserine + NAD+ <=> L-Aspartate 4-semialdehyde + NADH + H+ (R01773, EC 1.1.1.3). Catalysed by bifunctional aspartokinase / homoserine dehydrogenase 1: SFyv_0002; bifunctional aspartokinase / homoserine dehydrogenase 2: SFyv_5810. Alternatively: L-Homoserine + NADP+ <=> L-Aspartate 4-semialdehyde + NADPH + H+ (R01775, EC 1.1.1.3). Catalysed by bifunctional aspartokinase / homoserine dehydrogenase 1: SFyv_0002; bifunctional aspartokinase / homoserine dehydrogenase 2: SFyv_5810.
Step 4: L-Homoserine <=> O-Succinyl-L-homoserine. Succinyl-CoA + L-Homoserine <=> CoA + O-Succinyl-L-homoserine (R01777, EC 2.3.1.46). Catalysed by homoserine O-succinyltransferase/O-acetyltransferase: SFyv_5915.
Step 5: O-Succinyl-L-homoserine <=> L-Cystathionine. O-Succinyl-L-homoserine + L-Cysteine <=> L-Cystathionine + Succinate (R03260, EC 2.5.1.48). Catalysed by cystathionine gamma-synthase: SFyv_5809.
Step 6: From the product of step 3: L-Homoserine <=> O-Phospho-L-homoserine. ATP + L-Homoserine <=> ADP + O-Phospho-L-homoserine (R01771, EC 2.7.1.39). Catalysed by homoserine kinase: SFyv_0003.
Step 7: O-Phospho-L-homoserine <=> L-Cystathionine. Reaction R13363. No gene is listed for this step.
Step 8: L-Cystathionine <=> L-Homocysteine. L-Cystathionine + H2O <=> L-Homocysteine + Ammonia + Pyruvate (R01286, EC 4.4.1.13). Catalysed by cysteine-S-conjugate beta-lyase: SFyv_4433; cysteine-S-conjugate beta-lyase: SFyv_2408.
Step 9: L-Homocysteine <=> L-Methionine. 5-Methyltetrahydrofolate + L-Homocysteine <=> Tetrahydrofolate + L-Methionine (R00946, EC 2.1.1.13). Catalysed by 5-methyltetrahydrofolate--homocysteine methyltransferase: SFyv_5930. Alternatively: 5-Methyltetrahydropteroyltri-L-glutamate + L-Homocysteine <=> Tetrahydropteroyltri-L-glutamate + L-Methionine (R04405, EC 2.1.1.14). Catalysed by 5-methyltetrahydropteroyltriglutamate--homocysteine methyltransferase: SFyv_5637.

[Pimeloyl-ACP biosynthesis, BioC-BioH pathway, malonyl-ACP => pimeloyl-ACP (module M00572, complete in this genome)]
Step 1: Malonyl-[acyl-carrier protein] <=> Malonyl-[acp] methyl ester. S-Adenosyl-L-methionine + Malonyl-[acyl-carrier protein] <=> S-Adenosyl-L-homocysteine + Malonyl-[acp] methyl ester (R09543, EC 2.1.1.197). Catalysed by malonyl-CoA O-methyltransferase: SFyv_1028.
Step 2: Malonyl-[acp] methyl ester <=> 3-Ketoglutaryl-[acp] methyl ester. Malonyl-[acp] methyl ester + Malonyl-[acyl-carrier protein] <=> 3-Ketoglutaryl-[acp] methyl ester + CO2 + Acyl-carrier protein (R10115, EC 2.3.1.179, 2.3.1.41). Catalysed by 3-oxoacyl-[acyl-carrier-protein] synthase I: SFyv_3482; 3-oxoacyl-[acyl-carrier-protein] synthase II: SFyv_1637.
Step 3: 3-Ketoglutaryl-[acp] methyl ester <=> 3-Hydroxyglutaryl-[acp] methyl ester. 3-Ketoglutaryl-[acp] methyl ester + NADPH + H+ <=> 3-Hydroxyglutaryl-[acp] methyl ester + NADP+ (R10116, EC 1.1.1.100). Catalysed by 3-oxoacyl-[acyl-carrier protein] reductase: SFyv_1634.
Step 4: 3-Hydroxyglutaryl-[acp] methyl ester <=> Enoylglutaryl-[acp] methyl ester. 3-Hydroxyglutaryl-[acp] methyl ester <=> Enoylglutaryl-[acp] methyl ester + H2O (R10117, EC 4.2.1.59). Catalysed by 3-hydroxyacyl-[acyl-carrier-protein] dehydratase: SFyv_0234.
Step 5: Enoylglutaryl-[acp] methyl ester <=> Glutaryl-[acp] methyl ester. Enoylglutaryl-[acp] methyl ester + NADPH + H+ <=> Glutaryl-[acp] methyl ester + NADP+ (R10118, EC 1.3.1.10). Catalysed by enoyl-[acyl-carrier protein] reductase I: SFyv_1916.
Step 6: Glutaryl-[acp] methyl ester <=> 3-Ketopimeloyl-[acp] methyl ester. Glutaryl-[acp] methyl ester + Malonyl-[acyl-carrier protein] <=> 3-Ketopimeloyl-[acp] methyl ester + CO2 + Acyl-carrier protein (R10119, EC 2.3.1.179, 2.3.1.41). Catalysed by 3-oxoacyl-[acyl-carrier-protein] synthase I: SFyv_3482; 3-oxoacyl-[acyl-carrier-protein] synthase II: SFyv_1637.
Step 7: 3-Ketopimeloyl-[acp] methyl ester <=> 3-Hydroxypimeloyl-[acp] methyl ester. 3-Ketopimeloyl-[acp] methyl ester + NADPH + H+ <=> 3-Hydroxypimeloyl-[acp] methyl ester + NADP+ (R10120, EC 1.1.1.100). Catalysed by 3-oxoacyl-[acyl-carrier protein] reductase: SFyv_1634.
Step 8: 3-Hydroxypimeloyl-[acp] methyl ester <=> Enoylpimeloyl-[acp] methyl ester. 3-Hydroxypimeloyl-[acp] methyl ester <=> Enoylpimeloyl-[acp] methyl ester + H2O (R10121, EC 4.2.1.59). Catalysed by 3-hydroxyacyl-[acyl-carrier-protein] dehydratase: SFyv_0234.
Step 9: Enoylpimeloyl-[acp] methyl ester <=> Pimeloyl-[acyl-carrier protein] methyl ester. Enoylpimeloyl-[acp] methyl ester + NADPH + H+ <=> Pimeloyl-[acyl-carrier protein] methyl ester + NADP+ (R10122, EC 1.3.1.10). Catalysed by enoyl-[acyl-carrier protein] reductase I: SFyv_1916.
Step 10: Pimeloyl-[acyl-carrier protein] methyl ester <=> Pimeloyl-[acyl-carrier protein]. Pimeloyl-[acyl-carrier protein] methyl ester + H2O <=> Pimeloyl-[acyl-carrier protein] + Methanol (R09725, EC 3.1.1.85). Catalysed by pimeloyl-[acyl-carrier protein] methyl ester esterase: SFyv_4957.

[Riboflavin biosynthesis, plants and bacteria, GTP => riboflavin/FMN/FAD (module M00125, complete in this genome)]
Step 1: GTP <=> 2,5-Diamino-6-(5-phospho-D-ribosylamino)pyrimidin-4(3H)-one. GTP + 4 H2O <=> Formate + 2,5-Diamino-6-(5-phospho-D-ribosylamino)pyrimidin-4(3H)-one + 2 Orthophosphate (R00425, EC 3.5.4.25). Catalysed by GTP cyclohydrolase II: SFyv_1895.
